Exchange and demand reactions in an organism or community that the file does not name
Subsystem of bin.4.permissive (franciscozorrilla/metaGEM), a genome-scale metabolic model of an organism or community that the file does not name. It holds 118 reactions.

Boundary reactions, extracellular space, both ways: (S)-Propane-1,2-diol; D-Glucose; H2O; 1,4-alpha-D-glucan; H+; L-Leucine; 3'-AMP; L-alanine-D-glutamate-meso-2,6-diaminoheptanedioate; 3'-UMP; L-Alanine; 4-Hydroxy-L-threonine; Chloride; L Arabinitol; Acetaldehyde; N-Acetyl-D-glucosamine; Acetate; Choline; Phosphate; Riboflavin; Ammonium; L-Malate; D-Alanyl-D-alanine; L-Asparagine; D-Alanine; L-Glutamine; L-Threonine; L-Arginine; Cys-Gly; N-Acetyl-D-glucosamine(anhydrous)N-Acetylmuramic acid; D Arabinose; Fe3+; L-Lysine; Ornithine; Potassium; L-Proline; Methanol; Butanol; Butanesulfonate; Butyrate (n-C4:0); Benzoate; Calcium; Choline sulfate; Chorismate; Citrate; Magnesium; Mn2+; Co2+; Zinc; Formate; CO2; Coenzyme A; Cu2+; O2; L-Cystathionine; L-Glutamate; Phosphoethanolamine KDO(2)-lipid (A); Ethanesulfonate; Ethanol; H2; Fe2+; Fe-enterobactin; Folate; D-Fructose; L-Fucose; D-Glucosamine; D-Glucuronate; Glycine betaine; Glycerol; 4-Amino-4-deoxy-L-arabinose modified core oligosaccharide lipid A (G. metallireducens, variant 1); Guanine; Hydrogen sulfide; Protoheme; Hypoxanthine; Taurine; L-Isoleucine; Myo-Inositol; Isethionic acid; KDO(2)-lipid IV(A); Lactose; L-Cysteate; KDO(2)-lipid (A); L-Lactate; Laminaribiose; Laminarin (n=30 repeat units, beta -1,3 glc); D-Mannose; Melibiose; L-Methionine; L Methionine S oxide; Molybdate; Methanesulfonate; Nitrite; Nitrate; Undecaprenyl diphosphate galactose-rhamnose-mannose-abequose-acetyl; (R)-Pantothenate; Propionate (n-C3:0); Putrescine; Pyruvate; Sulfate; L-Valine; Alpha-D-Ribose 5-phosphate; Raffinose; Spermidine; D-Ribose; Salmochelin-S2-Fe-III; Salmochelin-S4; Salmochelin-SX; Sulfite; Sulfur; Sucrose; Sulfoacetate; Toluene; Trehalose; Thiosulfate; Undecaprenyl phosphate.
Boundary reactions, cytosol, leaves the system: 4-Hydroxy-benzyl alcohol; 5'-deoxyribose; Lipoate (protein bound); Molybdate.